One subsystem of AGORA2 Lactobacillus iners LactinV 11V1 d, a genome-scale metabolic model of Lactobacillus iners LactinV 11V1 d, version 2.01: 7 reactions and 6 genes.
Reactions are grouped by the subsystem they have in other AGORA2 strains.

1. Alanine Racemase, EC 5.1.1.1
   L-alanine <=> D-alanine  (cytoplasm)
   Genes: 879300.3.676.peg
   Rhea 20252; KEGG R00401; MetaNetX MNXR95693

2. D-alanine--D-alanine ligase (EC 6.3.2.4)
   2 D-alanine + ATP => ADP + D-Alanyl-D-alanine + H+ + phosphate  (cytoplasm)
   MetaNetX MNXR614

3. Argininosuccinate Lyase, EC 4.3.2.1
   N(omega)-(L-Arginino)succinate <=> L-arginine + Fumarate  (cytoplasm)
   Genes: 879300.3.553_25.peg
   Rhea 24023; KEGG R01086; MetaNetX MNXR95948

4. N-Acetyl-L-Aspartate Amidohydrolase, EC 3.5.1.15
   N-acetyl-L-aspartate(2-) + H2O => Acetate + L-aspartate  (cytoplasm)
   Genes: HMPREF9214_RS01640
   MetaNetX MNXR101806

5. Asparagine Synthase (Glutamine-Hydrolysing), EC 6.3.5.4
   L-aspartate + ATP + L-glutamine + H2O => AMP + L-asparagine + L-glutamate + H+ + Diphosphate  (cytoplasm)
   Genes: 879300.3.631_11.peg
   Rhea 12231; KEGG R00578; MetaNetX MNXR96059

6. Aspartate Transaminase, EC 2.6.1.1
   2-Oxoglutarate + L-aspartate <=> L-glutamate + Oxaloacetate  (cytoplasm)
   Genes: WP_006730538.1
   Rhea 21827; KEGG R00355; MetaNetX MNXR96079

7. asparagine synthetase, EC 6.3.1.1
   L-aspartate + ATP + Ammonium => AMP + L-asparagine + H+ + Diphosphate  (cytoplasm)
   Genes: 879300.3.369.peg
   MetaNetX MNXR81756

Genes: 879300.3.676.peg, 879300.3.553_25.peg, 879300.3.631_11.peg, 879300.3.369.peg, WP_006730538.1, HMPREF9214_RS01640

Subsystem: Alanine and aspartate metabolism